# Biosynthesis of amino acids - Caldalkalibacillus thermarum
KEGG pathway cthu01230
Organism: Caldalkalibacillus thermarum (Prokaryotes > Bacteria > Bacilli > Caldalkalibacillus)
Genes are placed on KEGG's reference pathway by orthology. The organism may not use every step.
Only part of this genome's gene assignments is listed here.
Class: Pathway map

This map presents a modular architecture of the biosynthesis pathways of twenty amino acids, which may be viewed as consisting of the core part and its extensions. The core part is the KEGG module for conversion of three-carbon compounds from glyceraldehyde-3P to pyruvate, together with the pathways around serine and glycine. This KEGG module is the most conserved one in the KEGG MODULE database and is found in almost all the completely sequenced genomes. The extensions are the pathways containing the reaction modules RM001, RM033, RM032, and RM002 for biosynthesis of branched-chain amino acids (left) and basic amino acids (bottom), and the pathways for biosynthesis of histidine and aromatic amino acids (top right). It is interesting to note that the so-called essential amino acids that cannot be synthesized in human and other organisms generally appear in these extensions. Furthermore, the bottom extension of basic amino acids appears to be most divergent containing multiple pathways for lysine biosynthesis and multiple gene sets for arginine biosynthesis.

Valine/isoleucine biosynthesis, pyruvate => valine / 2-oxobutanoate => isoleucine (module M00019, complete in this genome)
1. Pyruvate => (S)-2-Acetolactate. (S)-2-Acetolactate + CO2 <=> 2 Pyruvate (R00226, EC 2.2.1.6). Catalysed by acetolactate synthase I/II/III large subunit: HUR95_06090, ilvB (HUR95_06950); acetolactate synthase I/III small subunit: ilvN (HUR95_06955).
2. (S)-2-Acetolactate <=> 3-Hydroxy-3-methyl-2-oxobutanoic acid (R05071, EC 1.1.1.86). Catalysed by ketol-acid reductoisomerase: ilvC (HUR95_06960).
3. 3-Hydroxy-3-methyl-2-oxobutanoic acid => (R)-2,3-Dihydroxy-3-methylbutanoate. (R)-2,3-Dihydroxy-3-methylbutanoate + NADP+ <=> 3-Hydroxy-3-methyl-2-oxobutanoic acid + NADPH + H+ (R04440, EC 1.1.1.86). Catalysed by ketol-acid reductoisomerase: ilvC.
Alternative to steps 2-3: (S)-2-Acetolactate => (R)-2,3-Dihydroxy-3-methylbutanoate. (R)-2,3-Dihydroxy-3-methylbutanoate + NADP+ <=> (S)-2-Acetolactate + NADPH + H+ (R04439, EC 1.1.1.86). Catalysed by ketol-acid reductoisomerase: ilvC.
4. (R)-2,3-Dihydroxy-3-methylbutanoate => 3-Methyl-2-oxobutanoic acid. (R)-2,3-Dihydroxy-3-methylbutanoate <=> 3-Methyl-2-oxobutanoic acid + H2O (R04441, EC 4.2.1.9). Catalysed by dihydroxy-acid dehydratase: ilvD (HUR95_10750).
5. 3-Methyl-2-oxobutanoic acid <=> L-Valine. L-Valine + 2-Oxoglutarate <=> 3-Methyl-2-oxobutanoic acid + L-Glutamate (R01214, EC 2.6.1.42). Catalysed by branched-chain amino acid aminotransferase: ilvE (HUR95_06945).
6. New starting compound: 2-Oxobutanoate => (S)-2-Aceto-2-hydroxybutanoate. Pyruvate + 2-Oxobutanoate <=> (S)-2-Aceto-2-hydroxybutanoate + CO2 (R08648, EC 2.2.1.6). Catalysed by acetolactate synthase I/II/III large subunit: HUR95_06090, ilvB; acetolactate synthase I/III small subunit: ilvN.
7. (S)-2-Aceto-2-hydroxybutanoate <=> (R)-3-Hydroxy-3-methyl-2-oxopentanoate (R05069, EC 1.1.1.86). Catalysed by ketol-acid reductoisomerase: ilvC.
8. (R)-3-Hydroxy-3-methyl-2-oxopentanoate => (R)-2,3-Dihydroxy-3-methylpentanoate. (R)-2,3-Dihydroxy-3-methylpentanoate + NADP+ <=> (R)-3-Hydroxy-3-methyl-2-oxopentanoate + NADPH + H+ (R05068, EC 1.1.1.86). Catalysed by ketol-acid reductoisomerase: ilvC.
9. (R)-2,3-Dihydroxy-3-methylpentanoate => (S)-3-Methyl-2-oxopentanoic acid. (R)-2,3-Dihydroxy-3-methylpentanoate <=> (S)-3-Methyl-2-oxopentanoic acid + H2O (R05070, EC 4.2.1.9). Catalysed by dihydroxy-acid dehydratase: ilvD.
10. (S)-3-Methyl-2-oxopentanoic acid <=> L-Isoleucine. L-Isoleucine + 2-Oxoglutarate <=> (S)-3-Methyl-2-oxopentanoic acid + L-Glutamate (R02199, EC 2.6.1.42). Catalysed by branched-chain amino acid aminotransferase: ilvE.

Lysine biosynthesis, acetyl-DAP pathway, aspartate => lysine (module M00525, complete in this genome)
1. L-Aspartate => 4-Phospho-L-aspartate. ATP + L-Aspartate <=> ADP + 4-Phospho-L-aspartate (R00480, EC 2.7.2.4). Catalysed by aspartate kinase: HUR95_06080, dapG (HUR95_11580), HUR95_15400.
2. 4-Phospho-L-aspartate => L-Aspartate 4-semialdehyde. L-Aspartate 4-semialdehyde + Orthophosphate + NADP+ <=> 4-Phospho-L-aspartate + NADPH + H+ (R02291, EC 1.2.1.11). Catalysed by aspartate-semialdehyde dehydrogenase: HUR95_11585.
3. L-Aspartate 4-semialdehyde => (2S,4S)-4-Hydroxy-2,3,4,5-tetrahydrodipicolinate. L-Aspartate 4-semialdehyde + Pyruvate <=> (2S,4S)-4-Hydroxy-2,3,4,5-tetrahydrodipicolinate + H2O (R10147, EC 4.3.3.7). Catalysed by 4-hydroxy-tetrahydrodipicolinate synthase: hpaI (HUR95_08535), dapA (HUR95_11575).
4. (2S,4S)-4-Hydroxy-2,3,4,5-tetrahydrodipicolinate => 2,3,4,5-Tetrahydrodipicolinate. 2,3,4,5-Tetrahydrodipicolinate + NAD+ + H2O <=> (2S,4S)-4-Hydroxy-2,3,4,5-tetrahydrodipicolinate + NADH + H+ (R04198, EC 1.17.1.8). Catalysed by 4-hydroxy-tetrahydrodipicolinate reductase: dapB (HUR95_10095). Alternatively: 2,3,4,5-Tetrahydrodipicolinate + NADP+ + H2O <=> (2S,4S)-4-Hydroxy-2,3,4,5-tetrahydrodipicolinate + NADPH + H+ (R04199, EC 1.17.1.8). Catalysed by 4-hydroxy-tetrahydrodipicolinate reductase: dapB.
5. 2,3,4,5-Tetrahydrodipicolinate => N-Acetyl-L-2-amino-6-oxopimelate. 2,3,4,5-Tetrahydrodipicolinate + Acetyl-CoA + H2O <=> N-Acetyl-L-2-amino-6-oxopimelate + CoA (R04364, EC 2.3.1.89). Catalysed by tetrahydrodipicolinate N-acetyltransferase: dapD (HUR95_09170).
6. N-Acetyl-L-2-amino-6-oxopimelate => N6-Acetyl-LL-2,6-diaminoheptanedioate. N6-Acetyl-LL-2,6-diaminoheptanedioate + 2-Oxoglutarate <=> N-Acetyl-L-2-amino-6-oxopimelate + L-Glutamate (R04467, EC 2.6.1.-). Catalysed by aminotransferase: HUR95_05910.
7. N6-Acetyl-LL-2,6-diaminoheptanedioate => LL-2,6-Diaminoheptanedioate. N6-Acetyl-LL-2,6-diaminoheptanedioate + H2O <=> Acetate + LL-2,6-Diaminoheptanedioate (R02733, EC 3.5.1.47). Catalysed by N-acetyldiaminopimelate deacetylase: HUR95_09175.
8. LL-2,6-Diaminoheptanedioate <=> meso-2,6-Diaminoheptanedioate (R02735, EC 5.1.1.7). Catalysed by diaminopimelate epimerase: dapF (HUR95_15620).
9. meso-2,6-Diaminoheptanedioate => L-Lysine. meso-2,6-Diaminoheptanedioate <=> L-Lysine + CO2 (R00451, EC 4.1.1.20). Catalysed by diaminopimelate decarboxylase: lysA (HUR95_12690).

Shikimate pathway, phosphoenolpyruvate + erythrose-4P => chorismate (module M00022, complete in this genome)
1. Phosphoenolpyruvate + D-Erythrose 4-phosphate => 2-Dehydro-3-deoxy-D-arabino-heptonate 7-phosphate. Phosphoenolpyruvate + D-Erythrose 4-phosphate + H2O <=> 2-Dehydro-3-deoxy-D-arabino-heptonate 7-phosphate + Orthophosphate (R01826, EC 2.5.1.54). Catalysed by 3-deoxy-7-phosphoheptulonate synthase / chorismate mutase: HUR95_07490.
2. 2-Dehydro-3-deoxy-D-arabino-heptonate 7-phosphate => 3-Dehydroquinate. 2-Dehydro-3-deoxy-D-arabino-heptonate 7-phosphate <=> 3-Dehydroquinate + Orthophosphate (R03083, EC 4.2.3.4). Catalysed by 3-dehydroquinate synthase: aroB (HUR95_09990).
3. 3-Dehydroquinate => 3-Dehydroshikimate. 3-Dehydroquinate <=> 3-Dehydroshikimate + H2O (R03084, EC 4.2.1.10). Catalysed by 3-dehydroquinate dehydratase II: aroQ (HUR95_09545).
4. 3-Dehydroshikimate => Shikimate. Shikimate + NADP+ <=> 3-Dehydroshikimate + NADPH + H+ (R02413, EC 1.1.1.25). Catalysed by shikimate dehydrogenase: aroE (HUR95_14365).
5. Shikimate => Shikimate 3-phosphate. ATP + Shikimate <=> ADP + Shikimate 3-phosphate (R02412, EC 2.7.1.71). Catalysed by shikimate kinase: HUR95_09855.
6. Shikimate 3-phosphate => 5-O-(1-Carboxyvinyl)-3-phosphoshikimate. Phosphoenolpyruvate + Shikimate 3-phosphate <=> Orthophosphate + 5-O-(1-Carboxyvinyl)-3-phosphoshikimate (R03460, EC 2.5.1.19). Catalysed by 3-phosphoshikimate 1-carboxyvinyltransferase: aroA (HUR95_10035).
7. 5-O-(1-Carboxyvinyl)-3-phosphoshikimate => Chorismate. 5-O-(1-Carboxyvinyl)-3-phosphoshikimate <=> Chorismate + Orthophosphate (R01714, EC 4.2.3.5). Catalysed by chorismate synthase: aroC (HUR95_09985).

Glycolysis, core module involving three-carbon compounds (module M00002, complete in this genome)
1. Glycerone phosphate <=> D-Glyceraldehyde 3-phosphate. D-Glyceraldehyde 3-phosphate <=> Glycerone phosphate (R01015, EC 5.3.1.1). Catalysed by triosephosphate isomerase (TIM): tpiA (HUR95_17060).
2. D-Glyceraldehyde 3-phosphate <=> 3-Phospho-D-glyceroyl phosphate. D-Glyceraldehyde 3-phosphate + Orthophosphate + NAD+ <=> 3-Phospho-D-glyceroyl phosphate + NADH + H+ (R01061, EC 1.2.1.12, 1.2.1.59). Catalysed by glyceraldehyde 3-phosphate dehydrogenase (phosphorylating): HUR95_17070; glyceraldehyde-3-phosphate dehydrogenase (NAD(P)+) (phosphorylating): HUR95_06860. Alternatively: D-Glyceraldehyde 3-phosphate + Orthophosphate + NADP+ <=> 3-Phospho-D-glyceroyl phosphate + NADPH + H+ (R01063, EC 1.2.1.59). Catalysed by glyceraldehyde-3-phosphate dehydrogenase (NAD(P)+) (phosphorylating): HUR95_06860.
3. 3-Phospho-D-glyceroyl phosphate <=> 3-Phospho-D-glycerate. ATP + 3-Phospho-D-glycerate <=> ADP + 3-Phospho-D-glyceroyl phosphate (R01512, EC 2.7.2.3). Catalysed by phosphoglycerate kinase: HUR95_17065.
4. 3-Phospho-D-glycerate <=> 2-Phospho-D-glycerate. 2-Phospho-D-glycerate <=> 3-Phospho-D-glycerate (R01518, EC 5.4.2.11, 5.4.2.12). Catalysed by 2,3-bisphosphoglycerate-independent phosphoglycerate mutase: gpmI (HUR95_17055); 2,3-bisphosphoglycerate-dependent phosphoglycerate mutase: HUR95_16565.
5. 2-Phospho-D-glycerate <=> Phosphoenolpyruvate. 2-Phospho-D-glycerate <=> Phosphoenolpyruvate + H2O (R00658, EC 4.2.1.11). Catalysed by enolase 1/2/3: eno (HUR95_17050).
6. Phosphoenolpyruvate => Pyruvate. ATP + Pyruvate <=> ADP + Phosphoenolpyruvate (R00200, EC 2.7.1.40). Catalysed by pyruvate kinase: pyk (HUR95_06790).

Threonine biosynthesis, aspartate => homoserine => threonine (module M00018, complete in this genome)
1. L-Aspartate => 4-Phospho-L-aspartate. Reaction R00480 (HUR95_06080, dapG, HUR95_15400), as in step 1 of module M00525.
2. 4-Phospho-L-aspartate => L-Aspartate 4-semialdehyde. Reaction R02291 (HUR95_11585), as in step 2 of module M00525.
3. L-Aspartate 4-semialdehyde => L-Homoserine. L-Homoserine + NAD+ <=> L-Aspartate 4-semialdehyde + NADH + H+ (R01773, EC 1.1.1.3). Catalysed by homoserine dehydrogenase: HUR95_04005, HUR95_14420. Alternatively: L-Homoserine + NADP+ <=> L-Aspartate 4-semialdehyde + NADPH + H+ (R01775, EC 1.1.1.3). Catalysed by homoserine dehydrogenase: HUR95_04005, HUR95_14420.
4. L-Homoserine => O-Phospho-L-homoserine. ATP + L-Homoserine <=> ADP + O-Phospho-L-homoserine (R01771, EC 2.7.1.39). Catalysed by homoserine kinase: thrB (HUR95_03995).
5. O-Phospho-L-homoserine => L-Threonine. O-Phospho-L-homoserine + H2O <=> L-Threonine + Orthophosphate (R01466, EC 4.2.3.1). Catalysed by threonine synthase: thrC (HUR95_04000).

Ornithine biosynthesis, glutamate => ornithine (module M00028, complete in this genome)
1. L-Glutamate => N-Acetyl-L-glutamate. Acetyl-CoA + L-Glutamate <=> CoA + N-Acetyl-L-glutamate (R00259, EC 2.3.1.1). Catalysed by glutamate N-acetyltransferase / amino-acid N-acetyltransferase: argJ (HUR95_05285).
2. N-Acetyl-L-glutamate => N-Acetyl-L-glutamate 5-phosphate. ATP + N-Acetyl-L-glutamate <=> ADP + N-Acetyl-L-glutamate 5-phosphate (R02649, EC 2.7.2.8). Catalysed by acetylglutamate kinase: argB (HUR95_05290).
3. N-Acetyl-L-glutamate 5-phosphate => N-Acetyl-L-glutamate 5-semialdehyde. N-Acetyl-L-glutamate 5-semialdehyde + Orthophosphate + NADP+ <=> N-Acetyl-L-glutamate 5-phosphate + NADPH + H+ (R03443, EC 1.2.1.38). Catalysed by N-acetyl-gamma-glutamyl-phosphate reductase: argC (HUR95_05280).
4. N-Acetyl-L-glutamate 5-semialdehyde => N-Acetylornithine. N-Acetylornithine + 2-Oxoglutarate <=> N-Acetyl-L-glutamate 5-semialdehyde + L-Glutamate (R02283, EC 2.6.1.11). Catalysed by acetylornithine/N-succinyldiaminopimelate aminotransferase: HUR95_05295.
5. N-Acetylornithine => L-Ornithine. N-Acetylornithine + L-Glutamate <=> L-Ornithine + N-Acetyl-L-glutamate (R02282, EC 2.3.1.35). Catalysed by glutamate N-acetyltransferase / amino-acid N-acetyltransferase: argJ.

Pentose phosphate pathway, non-oxidative phase, fructose-6P => ribose-5P (module M00007, complete in this genome)
1. D-Fructose 6-phosphate + D-Glyceraldehyde 3-phosphate <=> D-Erythrose 4-phosphate + D-Xylulose 5-phosphate (R01067, EC 2.2.1.1). Catalysed by transketolase: tkt (HUR95_15560).
2. D-Erythrose 4-phosphate + D-Fructose 6-phosphate <=> Sedoheptulose 7-phosphate + D-Glyceraldehyde 3-phosphate. Sedoheptulose 7-phosphate + D-Glyceraldehyde 3-phosphate <=> D-Erythrose 4-phosphate + D-Fructose 6-phosphate (R08575, EC 2.2.1.2). Catalysed by transaldolase: fsa (HUR95_01870).
3. Sedoheptulose 7-phosphate + D-Glyceraldehyde 3-phosphate <=> D-Ribose 5-phosphate + D-Xylulose 5-phosphate (R01641, EC 2.2.1.1). Catalysed by transketolase: tkt.
4. D-Xylulose 5-phosphate <=> D-Ribulose 5-phosphate. D-Ribulose 5-phosphate <=> D-Xylulose 5-phosphate (R01529, EC 5.1.3.1). Catalysed by ribulose-phosphate 3-epimerase: rpe (HUR95_10495).
5. D-Ribulose 5-phosphate <=> D-Ribose 5-phosphate. D-Ribose 5-phosphate <=> D-Ribulose 5-phosphate (R01056, EC 5.3.1.6). Catalysed by ribose 5-phosphate isomerase B: rpiB (HUR95_01795).

Citrate cycle, first carbon oxidation, oxaloacetate => 2-oxoglutarate (module M00010, complete in this genome)
1. Oxaloacetate + Acetyl-CoA => Citrate. Citrate + CoA <=> Acetyl-CoA + H2O + Oxaloacetate (R00351, EC 2.3.3.5). Catalysed by 2-methylcitrate synthase: citZ (HUR95_06810).
2. Citrate => Isocitrate. Citrate <=> cis-Aconitate + H2O (R01325, EC 4.2.1.3). Catalysed by aconitate hydratase A / 2-methylisocitrate dehydratase: acnA (HUR95_06520). Then: Isocitrate <=> cis-Aconitate + H2O (R01900, EC 4.2.1.3). Catalysed by aconitate hydratase A / 2-methylisocitrate dehydratase: acnA. Alternatively: Citrate <=> Isocitrate (R01324, EC 4.2.1.3). Catalysed by aconitate hydratase A / 2-methylisocitrate dehydratase: acnA.
3. Isocitrate => 2-Oxoglutarate. Isocitrate + NADP+ <=> Oxalosuccinate + NADPH + H+ (R01899, EC 1.1.1.42). Catalysed by isocitrate dehydrogenase: HUR95_05725, icd (HUR95_06815). Then: Oxalosuccinate <=> 2-Oxoglutarate + CO2 (R00268, EC 1.1.1.42). Catalysed by isocitrate dehydrogenase: HUR95_05725, icd. Alternatively: Isocitrate + NADP+ <=> 2-Oxoglutarate + CO2 + NADPH + H+ (R00267, EC 1.1.1.42). Catalysed by isocitrate dehydrogenase: HUR95_05725, icd.

Proline biosynthesis, glutamate => proline (module M00015, complete in this genome)
1. L-Glutamate => L-Glutamyl 5-phosphate. ATP + L-Glutamate <=> ADP + L-Glutamyl 5-phosphate (R00239, EC 2.7.2.11). Catalysed by glutamate 5-kinase: proB (HUR95_03935).
2. L-Glutamyl 5-phosphate => L-Glutamate 5-semialdehyde. L-Glutamate 5-semialdehyde + Orthophosphate + NADP+ <=> L-Glutamyl 5-phosphate + NADPH + H+ (R03313, EC 1.2.1.41). Catalysed by glutamate-5-semialdehyde dehydrogenase: HUR95_03940.
3. L-Glutamate 5-semialdehyde => (S)-1-Pyrroline-5-carboxylate. L-Glutamate 5-semialdehyde <=> (S)-1-Pyrroline-5-carboxylate + H2O (R03314). Non-enzymatic.
4. (S)-1-Pyrroline-5-carboxylate => L-Proline. L-Proline + NADP+ <=> (S)-1-Pyrroline-5-carboxylate + NADPH + H+ (R01251, EC 1.5.1.2). Catalysed by pyrroline-5-carboxylate reductase: proC (HUR95_10685).

Arginine biosynthesis, ornithine => arginine (module M00844, complete in this genome)
1. Carbamoyl phosphate + L-Ornithine => L-Citrulline. Carbamoyl phosphate + L-Ornithine <=> Orthophosphate + L-Citrulline (R01398, EC 2.1.3.3). Catalysed by ornithine carbamoyltransferase: argF (HUR95_05315).
2. L-Citrulline + L-Aspartate => N-(L-Arginino)succinate. ATP + L-Citrulline + L-Aspartate <=> AMP + Diphosphate + N-(L-Arginino)succinate (R01954, EC 6.3.4.5). Catalysed by argininosuccinate synthase: HUR95_05320.
3. N-(L-Arginino)succinate => L-Arginine + Fumarate. N-(L-Arginino)succinate <=> Fumarate + L-Arginine (R01086, EC 4.3.2.1). Catalysed by argininosuccinate lyase: argH (HUR95_05325).

Cysteine biosynthesis, serine => cysteine (module M00021, complete in this genome)
1. L-Serine => O-Acetyl-L-serine. L-Serine + Acetyl-CoA <=> O-Acetyl-L-serine + CoA (R00586, EC 2.3.1.30). Catalysed by serine O-acetyltransferase: cysE (HUR95_03090).
2. O-Acetyl-L-serine + Hydrogen sulfide => L-Cysteine. O-Acetyl-L-serine + Hydrogen sulfide <=> L-Cysteine + Acetate (R00897, EC 2.5.1.47). Catalysed by cysteine synthase: cysK (HUR95_02895), cysK (HUR95_08895).

Methionine biosynthesis, aspartate => homoserine => methionine (module M00017, partly present)
1. L-Aspartate => 4-Phospho-L-aspartate. Reaction R00480 (HUR95_06080, dapG, HUR95_15400), as in step 1 of module M00525.
2. 4-Phospho-L-aspartate => L-Aspartate 4-semialdehyde. Reaction R02291 (HUR95_11585), as in step 2 of module M00525.
3. L-Aspartate 4-semialdehyde => L-Homoserine. Reaction R01773 (HUR95_04005, HUR95_14420), as in step 3 of module M00018. Alternatively: Reaction R01775 (HUR95_04005, HUR95_14420), as in step 3 of module M00018.
4. L-Homoserine => O-Succinyl-L-homoserine. Succinyl-CoA + L-Homoserine <=> CoA + O-Succinyl-L-homoserine (R01777, EC 2.3.1.46). Catalysed by homoserine O-succinyltransferase/O-acetyltransferase: metA (HUR95_03925).
5. O-Succinyl-L-homoserine => L-Cystathionine. O-Succinyl-L-homoserine + L-Cysteine <=> L-Cystathionine + Succinate (R03260, EC 2.5.1.48). Catalysed by cystathionine gamma-synthase: HUR95_00300.
6. From the product of step 3: L-Homoserine => O-Phospho-L-homoserine. Reaction R01771 (thrB), as in step 4 of module M00018.
7. O-Phospho-L-homoserine => L-Cystathionine. Reaction R13363.
8. L-Cystathionine => L-Homocysteine. L-Cystathionine + H2O <=> L-Homocysteine + Ammonia + Pyruvate (R01286, EC 4.4.1.13). Catalysed by cysteine-S-conjugate beta-lyase: metC (HUR95_00305).
9. L-Homocysteine => L-Methionine. Reaction R00946 or R04405.

Tryptophan biosynthesis, chorismate => tryptophan (module M00023, partly present)
1. Chorismate => Anthranilate. Chorismate + Ammonia <=> Anthranilate + Pyruvate + H2O (R00985, EC 4.1.3.27). Catalysed by anthranilate synthase component I: trpE (HUR95_09995). Alternatively: Chorismate + L-Glutamine <=> Anthranilate + Pyruvate + L-Glutamate (R00986, EC 4.1.3.27). Catalysed by anthranilate synthase component I: trpE.
2. Anthranilate => N-(5-Phospho-D-ribosyl)anthranilate. N-(5-Phospho-D-ribosyl)anthranilate + Diphosphate <=> Anthranilate + 5-Phospho-alpha-D-ribose 1-diphosphate (R01073, EC 2.4.2.18). Catalysed by anthranilate phosphoribosyltransferase: HUR95_00265, trpD (HUR95_10000).
3. N-(5-Phospho-D-ribosyl)anthranilate <=> 1-(2-Carboxyphenylamino)-1-deoxy-D-ribulose 5-phosphate (R03509, EC 5.3.1.24). Catalysed by phosphoribosylanthranilate isomerase: HUR95_10010.
4. 1-(2-Carboxyphenylamino)-1-deoxy-D-ribulose 5-phosphate => Indoleglycerol phosphate. 1-(2-Carboxyphenylamino)-1-deoxy-D-ribulose 5-phosphate <=> Indoleglycerol phosphate + CO2 + H2O (R03508, EC 4.1.1.48). Catalysed by indole-3-glycerol phosphate synthase: trpC (HUR95_10005).
5. Indoleglycerol phosphate => L-Tryptophan. L-Serine + Indoleglycerol phosphate <=> L-Tryptophan + D-Glyceraldehyde 3-phosphate + H2O (R02722, EC 4.2.1.20). Catalysed by tryptophan synthase alpha chain: trpA (HUR95_10020); tryptophan synthase beta chain: trpB (HUR95_10015), trpB (HUR95_16370).

Cysteine biosynthesis, methionine => cysteine (module M00609, partly present)
1. L-Methionine => S-Adenosyl-L-methionine. Orthophosphate + Diphosphate + S-Adenosyl-L-methionine <=> ATP + L-Methionine + H2O (R00177, EC 2.5.1.6). Catalysed by S-adenosylmethionine synthetase: metK (HUR95_00895).
2. S-Adenosyl-L-methionine => S-Adenosyl-L-homocysteine. Reaction R10404.
3. S-Adenosyl-L-homocysteine => S-Ribosyl-L-homocysteine. S-Adenosyl-L-homocysteine + H2O <=> S-Ribosyl-L-homocysteine + Adenine (R00194, EC 3.2.2.9). Catalysed by adenosylhomocysteine nucleosidase: HUR95_07510.
4. S-Ribosyl-L-homocysteine => L-Homocysteine. Reaction R01291.
5. L-Homocysteine => L-Cystathionine. O-Acetyl-L-serine + L-Homocysteine <=> L-Cystathionine + Acetate (R10305, EC 2.5.1.134). Catalysed by cystathionine beta-synthase (O-acetyl-L-serine): cysK (HUR95_16175).
6. L-Cystathionine => L-Cysteine. L-Cystathionine + H2O <=> L-Cysteine + Ammonia + 2-Oxobutanoate (R01001, EC 4.4.1.1). Catalysed by cystathionine gamma-lyase / homocysteine desulfhydrase: HUR95_16170.

Phenylalanine biosynthesis, chorismate => phenylpyruvate => phenylalanine (module M00024, partly present)
1. Chorismate <=> Prephenate (R01715, EC 5.4.99.5). Catalysed by chorismate mutase: HUR95_14805; 3-deoxy-7-phosphoheptulonate synthase / chorismate mutase: HUR95_07490.
2. Prephenate => Phenylpyruvate. Prephenate <=> Phenylpyruvate + H2O + CO2 (R01373, EC 4.2.1.51). Catalysed by prephenate dehydratase: pheA (HUR95_16900).
3. Phenylpyruvate => L-Phenylalanine. L-Phenylalanine + 2-Oxoglutarate <=> Phenylpyruvate + L-Glutamate (R00694, EC 2.6.1.1, 2.6.1.9). Catalysed by aspartate aminotransferase: HUR95_10180; histidinol-phosphate aminotransferase: hisC (HUR95_10025).

Tyrosine biosynthesis, chorismate => HPP => tyrosine (module M00025, partly present)
1. Chorismate => Prephenate. Reaction R01715 (HUR95_14805, HUR95_07490), as in step 1 of module M00024.
2. Prephenate => 3-(4-Hydroxyphenyl)pyruvate. Prephenate + NAD+ <=> 3-(4-Hydroxyphenyl)pyruvate + CO2 + NADH + H+ (R01728, EC 1.3.1.12). Catalysed by prephenate dehydrogenase: HUR95_10030.
3. 3-(4-Hydroxyphenyl)pyruvate => L-Tyrosine. L-Tyrosine + 2-Oxoglutarate <=> 3-(4-Hydroxyphenyl)pyruvate + L-Glutamate (R00734, EC 2.6.1.1, 2.6.1.9). Catalysed by aspartate aminotransferase: HUR95_10180; histidinol-phosphate aminotransferase: hisC.

Serine biosynthesis, glycerate-3P => serine (module M00020, partly present)
1. 3-Phospho-D-glycerate <=> 3-Phosphonooxypyruvate. 3-Phospho-D-glycerate + NAD+ <=> 3-Phosphonooxypyruvate + NADH + H+ (R01513, EC 1.1.1.95). Catalysed by D-3-phosphoglycerate dehydrogenase / 2-oxoglutarate reductase: serA (HUR95_09315).
2. 3-Phosphonooxypyruvate <=> O-Phospho-L-serine. Reaction R04173.
3. O-Phospho-L-serine => L-Serine. O-Phospho-L-serine + H2O <=> L-Serine + Orthophosphate (R00582, EC 3.1.3.3). Catalysed by phosphoserine phosphatase: HUR95_08770.

Formaldehyde assimilation, ribulose monophosphate pathway (module M00345, partly present)
1. D-Ribulose 5-phosphate + Formaldehyde <=> D-arabino-Hex-3-ulose 6-phosphate. Reaction R05338.
2. D-arabino-Hex-3-ulose 6-phosphate <=> D-Fructose 6-phosphate. Reaction R05339.
3. D-Fructose 6-phosphate <=> D-Fructose 1,6-bisphosphate. ATP + D-Fructose 6-phosphate <=> ADP + D-Fructose 1,6-bisphosphate (R00756, EC 2.7.1.11). Catalysed by 6-phosphofructokinase 1: pfkA (HUR95_06785).
4. D-Fructose 1,6-bisphosphate <=> D-Glyceraldehyde 3-phosphate. D-Fructose 1,6-bisphosphate <=> Glycerone phosphate + D-Glyceraldehyde 3-phosphate (R01068, EC 4.1.2.13). Catalysed by fructose-bisphosphate aldolase, class II: fba (HUR95_01875).

Further reactions
N-Succinyl-2-L-amino-6-oxoheptanedioate => N-Succinyl-LL-2,6-diaminoheptanedioate. N-Succinyl-LL-2,6-diaminoheptanedioate + 2-Oxoglutarate <=> N-Succinyl-2-L-amino-6-oxoheptanedioate + L-Glutamate (R04475, EC 2.6.1.17). Catalysed by acetylornithine/N-succinyldiaminopimelate aminotransferase: HUR95_05295.
2,3,4,5-Tetrahydrodipicolinate => LL-2,6-Diaminoheptanedioate. LL-2,6-Diaminoheptanedioate + 2-Oxoglutarate <=> 2,3,4,5-Tetrahydrodipicolinate + L-Glutamate + H2O (R07613, EC 2.6.1.83). Catalysed by LL-diaminopimelate aminotransferase: HUR95_06085, HUR95_07185.
L-Threonine => 2-Oxobutanoate. L-Threonine <=> 2-Oxobutanoate + Ammonia (R00996, EC 4.3.1.19). Catalysed by threonine dehydratase: ilvA (HUR95_09850).
L-Arginine => L-Ornithine + Urea. L-Arginine + H2O <=> L-Ornithine + Urea (R00551, EC 3.5.3.1). Catalysed by arginase: rocF (HUR95_03670).
(R)-2-Methylmalate => 2-Methylmaleate. (R)-2-Methylmalate <=> 2-Methylmaleate + H2O (R03896, EC 4.2.1.35). Catalysed by 3-isopropylmalate/(R)-2-methylmalate dehydratase large subunit: leuC (HUR95_06975).
2-Methylmaleate => D-erythro-3-Methylmalate. 2-Methylmaleate + H2O <=> D-erythro-3-Methylmalate (R03898, EC 4.2.1.35). Catalysed by 3-isopropylmalate/(R)-2-methylmalate dehydratase large subunit: leuC.
D-erythro-3-Methylmalate => 2-Oxobutanoate. 2-Oxobutanoate + CO2 + NADH + H+ <=> D-erythro-3-Methylmalate + NAD+ (R00994, EC 1.1.1.85). Catalysed by 3-isopropylmalate dehydrogenase: leuB (HUR95_06970).
L-Arogenate => L-Phenylalanine. L-Arogenate <=> L-Phenylalanine + H2O + CO2 (R00691, EC 4.2.1.51). Catalysed by prephenate dehydratase: pheA.
D-Ribose 5-phosphate => 5-Phospho-alpha-D-ribose 1-diphosphate. ATP + D-Ribose 5-phosphate <=> AMP + 5-Phospho-alpha-D-ribose 1-diphosphate (R01049, EC 2.7.6.1). Catalysed by ribose-phosphate pyrophosphokinase: HUR95_02780.
1-(5-Phospho-D-ribosyl)-ATP => Phosphoribosyl-AMP. 1-(5-Phospho-D-ribosyl)-ATP + H2O <=> Phosphoribosyl-AMP + Diphosphate (R04035, EC 3.6.1.31). Catalysed by phosphoribosyl-AMP cyclohydrolase / phosphoribosyl-ATP pyrophosphohydrolase: hisIE (HUR95_00080).
Phosphoribosyl-AMP => 5-(5-Phospho-D-ribosylaminoformimino)-1-(5-phosphoribosyl)-imidazole-4-carboxamide. Phosphoribosyl-AMP + H2O <=> 5-(5-Phospho-D-ribosylaminoformimino)-1-(5-phosphoribosyl)-imidazole-4-carboxamide (R04037, EC 3.5.4.19). Catalysed by phosphoribosyl-AMP cyclohydrolase / phosphoribosyl-ATP pyrophosphohydrolase: hisIE.
3-(Imidazol-4-yl)-2-oxopropyl phosphate => L-Histidinol phosphate. L-Histidinol phosphate + 2-Oxoglutarate <=> 3-(Imidazol-4-yl)-2-oxopropyl phosphate + L-Glutamate (R03243, EC 2.6.1.9). Catalysed by histidinol-phosphate aminotransferase: hisC.
L-Histidinol phosphate => L-Histidinol. L-Histidinol phosphate + H2O <=> L-Histidinol + Orthophosphate (R03013, EC 3.1.3.15). Catalysed by histidinol-phosphatase (PHP family): HUR95_16555.
L-Aspartate 4-semialdehyde => L-2,4-Diaminobutanoate. L-Glutamate + L-Aspartate 4-semialdehyde <=> 2-Oxoglutarate + L-2,4-Diaminobutanoate (R06977, EC 2.6.1.76). Catalysed by diaminobutyrate-2-oxoglutarate transaminase: ectB (HUR95_10810).
Pyruvate => Oxaloacetate. ATP + Pyruvate + HCO3- <=> ADP + Orthophosphate + Oxaloacetate (R00344, EC 6.4.1.1). Catalysed by pyruvate carboxylase: pyc (HUR95_13335).
3-Methyl-2-oxobutanoic acid => alpha-Isopropylmalate. alpha-Isopropylmalate + CoA <=> Acetyl-CoA + 3-Methyl-2-oxobutanoic acid + H2O (R01213, EC 2.3.3.13). Catalysed by 2-isopropylmalate synthase: HUR95_06965, cimA (HUR95_08780).
alpha-Isopropylmalate => (2R,3S)-3-Isopropylmalate. (2R,3S)-3-Isopropylmalate <=> alpha-Isopropylmalate (R10170, EC 4.2.1.33). Catalysed by 3-isopropylmalate/(R)-2-methylmalate dehydratase large subunit: leuC.
(2R,3S)-3-Isopropylmalate => 4-Methyl-2-oxopentanoate. (2R,3S)-3-Isopropylmalate + NAD+ <=> 4-Methyl-2-oxopentanoate + CO2 + NADH + H+ (R10052, EC 1.1.1.85). Catalysed by 3-isopropylmalate dehydrogenase: leuB.
L-Aspartate <=> Oxaloacetate. L-Aspartate + 2-Oxoglutarate <=> Oxaloacetate + L-Glutamate (R00355, EC 2.6.1.1). Catalysed by aspartate aminotransferase: HUR95_10180.
L-Aspartate => L-Asparagine. ATP + L-Aspartate + L-Glutamine + H2O <=> AMP + Diphosphate + L-Asparagine + L-Glutamate (R00578, EC 6.3.5.4). Catalysed by asparagine synthase (glutamine-hydrolysing): asnB (HUR95_05665), asnB (HUR95_05755).
L-Glutamate => L-Glutamine. ATP + L-Glutamate + Ammonia <=> ADP + Orthophosphate + L-Glutamine (R00253, EC 6.3.1.2). Catalysed by glutamine synthetase: glnA (HUR95_11300), glnA (HUR95_14465).
L-Glutamine => L-Glutamate. 2 L-Glutamate + NADP+ <=> L-Glutamine + 2-Oxoglutarate + NADPH + H+ (R00114, EC 1.4.1.13). Catalysed by glutamate synthase (NADPH) large chain: gltB (HUR95_04910).
Glycine <=> L-Serine. 5,10-Methylenetetrahydrofolate + Glycine + H2O <=> Tetrahydrofolate + L-Serine (R00945, EC 2.1.2.1). Catalysed by glycine hydroxymethyltransferase: HUR95_01785.
L-Serine => Pyruvate. L-Serine <=> Pyruvate + Ammonia (R00220, EC 4.3.1.17, 4.3.1.19). Catalysed by L-serine dehydratase: sdaAB (HUR95_10520), sdaAA (HUR95_10525); threonine dehydratase: ilvA.
(S)-1-Pyrroline-5-carboxylate => L-Proline. L-Proline + NAD+ <=> (S)-1-Pyrroline-5-carboxylate + NADH + H+ (R01248, EC 1.5.1.2). Catalysed by pyrroline-5-carboxylate reductase: proC.
O-Phospho-L-serine => L-Cysteine. O-Phospho-L-serine + Hydrogen sulfide <=> L-Cysteine + Orthophosphate (R07274, EC 2.5.1.47). Catalysed by cysteine synthase: cysK.
L-Leucine <=> 4-Methyl-2-oxopentanoate. L-Leucine + 2-Oxoglutarate <=> 4-Methyl-2-oxopentanoate + L-Glutamate (R01090, EC 2.6.1.42). Catalysed by branched-chain amino acid aminotransferase: ilvE.

Modules complete in this genome
Lysine biosynthesis, DAP aminotransferase pathway, aspartate => lysine (M00527)
Valine/isoleucine biosynthesis, pyruvate => valine / 2-oxobutanoate => isoleucine (M00019)
Cysteine biosynthesis, serine => cysteine (M00021)
Shikimate pathway, phosphoenolpyruvate + erythrose-4P => chorismate (M00022)
Ornithine biosynthesis, glutamate => ornithine (M00028)
Ectoine biosynthesis, aspartate => ectoine (M00033)
Citrate cycle, first carbon oxidation, oxaloacetate => 2-oxoglutarate (M00010)
Glycolysis, core module involving three-carbon compounds (M00002)
PRPP biosynthesis, ribose-5P => PRPP (M00005)
Lysine biosynthesis, acetyl-DAP pathway, aspartate => lysine (M00525)
Pentose phosphate pathway, non-oxidative phase, fructose-6P => ribose-5P (M00007)
Proline biosynthesis, glutamate => proline (M00015)
Threonine biosynthesis, aspartate => homoserine => threonine (M00018)
Isoleucine biosynthesis, threonine => 2-oxobutanoate => isoleucine (M00570)
Arginine biosynthesis, ornithine => arginine (M00844)
